Aminosugar metabolism in Sarcina nov ERR1203922
Subsystem of AGORA2 Sarcina nov ERR1203922, a genome-scale metabolic model of Sarcina nov ERR1203922, version 2.01. It holds 13 reactions and 17 genes.

reaction | equation | compartment | EC | gene rule | PMID
ACNML: N-Acetylneuraminate lyase | N-acetylneuraminate → N-acetyl-D-mannosamine + Pyruvate | cytosol | 4.1.3.3 | ERR1203922.contigs.RAST.CDS.254 | -
AMANK: N-Acetyl-D-Mannosamine Kinase | N-acetyl-D-mannosamine + ATP → N-acetyl-D-mannosamine 6-phosphate(2-) + ADP + H+ | cytosol | 2.7.1.60 | ERR1203922.contigs.RAST.CDS.257 or ERR1203922.contigs.RAST.CDS.2418 | -
AMANAPEr: N-acetylmannosamine 6-phosphate epimerase | N-acetyl-D-mannosamine 6-phosphate(2-) ⇌ N-acetyl-D-glucosamine 6-phosphate(2-) | cytosol | 5.1.3.9 | ERR1203922.contigs.RAST.CDS.253 | -
AGDC: N-Acetylglucosamine-6-Phosphate Deacetylase | N-acetyl-D-glucosamine 6-phosphate(2-) + H2O → Acetate + D-Glucosamine 6-phosphate | cytosol | 3.5.1.25 | ERR1203922.contigs.RAST.CDS.2320 | -
G6PDA: Glucosamine-6-Phosphate Deaminase | D-Glucosamine 6-phosphate + H2O → D-Fructose 6-phosphate + Ammonium | cytosol | 3.5.99.6 | ERR1203922.contigs.RAST.CDS.101 | -
GF6PTA: Glutamine-Fructose-6-Phosphate Transaminase | D-Fructose 6-phosphate + L-glutamine → D-Glucosamine 6-phosphate + L-glutamate | cytosol | 2.6.1.16 | ERR1203922.contigs.RAST.CDS.1014 | -
UAG2EMA: UDP-N-acetyl-D-glucosamine 2-epimerase (Hydrolysis) | H2O + UDP-N-acetyl-alpha-D-glucosamine(2-) ⇌ N-acetyl-D-mannosamine + H+ + UDP | cytosol | 3.2.1.183, 5.1.3.14, 5.1.3.7 | ERR1203922.contigs.RAST.CDS.563 or ERR1203922.contigs.RAST.CDS.1570 | -
AHEXASE3: Hexosaminidase | N,N-diacetylchitobiose + H2O ⇌ 2 N-acetyl-D-glucosamine | cytosol | 3.2.1.52 | ERR1203922.contigs.RAST.CDS.410 | -
UAGDP: UDP-N-Acetylglucosamine Diphosphorylase | N-Acetyl-D-glucosamine 1-phosphate + H+ + UTP → Diphosphate + UDP-N-acetyl-alpha-D-glucosamine(2-) | cytosol | 2.7.7.23 | ERR1203922.contigs.RAST.CDS.773 and ERR1203922.contigs.RAST.CDS.773 | -
UAG2E: UDP-N-acetylglucosamine 2-epimerase | UDP-N-acetyl-alpha-D-glucosamine(2-) ⇌ UDP-N-acetyl-D-mannosamine | cytosol | 5.1.3.14 | ERR1203922.contigs.RAST.CDS.563 or ERR1203922.contigs.RAST.CDS.1570 | -
UACMAMAT: beta-1,4-N-acetylmannosaminyltransferase | UDP-N-acetyl-D-mannosamine + Undecaprenyl diphospho N-acetyl-glucosamine ⇌ N-Acetyl-beta-D-mannosaminyl-1,4-N-acetyl-D- glucosaminyldiphosphoundecaprenol + H+ + UDP | cytosol | 2.4.1.187 | ERR1203922.contigs.RAST.CDS.2622 | -
UAG4E: UDP-N-Acetylglucosamine 4-Epimerase | UDP-N-acetyl-alpha-D-glucosamine(2-) ⇌ UDP-N-acetyl-D-galactosamine(2-) | cytosol | 5.1.3.7 | ERR1203922.contigs.RAST.CDS.558 or ERR1203922.contigs.RAST.CDS.809 or ERR1203922.contigs.RAST.CDS.575 | -
UAGCVT_r: UDP-N-acetylglucosamine 1-carboxyvinyltransferase (EC 2.5.1.7) | Phosphoenolpyruvate + UDP-N-acetyl-alpha-D-glucosamine(2-) ⇌ phosphate + UDP-N-acetyl-3-O-(1-carboxyvinyl)-D-glucosamine | cytosol | 2.5.1.7 | ERR1203922.contigs.RAST.CDS.1582 or ERR1203922.contigs.RAST.CDS.1107 | -